Gut microbiome atlas model msp_0031: Cyanoamino acid metabolism
Organism: Bacteroides stercoris (metagenomic species pangenome msp_0031)
3 reactions.
The model file names no subsystems; reactions are grouped by the subsystem or pathway that their identifiers have in BiGG, VMH, KEGG or MetaCyc, so a group may be only a fragment of its pathway.

reaction | equation | compartment | EC | gene rule | PMID
rxn00374: Formamide amidohydrolase | H2O + Formamide -> NH3 + Formate | cytosol | 3.5.1.49 | - | -
rxn02139: amygdalin beta-glucosidase | H2O + (R)-Amygdalin -> D-Glucose + (R)-Prunasin | cytosol | 3.2.1.117 | - | -
rxn01860: (R)-Prunasin beta-D-glucohydrolase | H2O + (R)-Prunasin -> D-Glucose + Mandelonitrile | cytosol | 3.2.1.118 | - | -